One subsystem of Generated from BioCyc Pathway/Genome Database (bernardnguyen/RetSynth), a genome-scale metabolic model of an organism or community that the file does not name: 11 reactions and 6 genes.

1. aklavinone,NADPH:oxygen oxidoreductase (12-hydroxylating), EC 1.14.13.180
   aklavinone + NADPH + H+ + oxygen => epsilon-rhodomycinone + NADP+ + H2O  (CCO-CYTOSOL)
   Genes: G-17686

2. rxn04516, EC 2.4.1.-
   epsilon-rhodomycinone + dTDP-L-daunosamine => rhodomycinone D + dTDP + H+  (CCO-CYTOSOL)
   Genes: G-17687

3. RXN-14856, EC 3.1.1.-
   rhodomycinone D + H2O => 10-carboxy-3-deoxycarminomycin + methanol + H+  (CCO-CYTOSOL)
   Genes: (G-17694) or (G-17685)

4. 10-carboxy-3-deoxycarminomycin decarboxylase, EC 4.1.1.-
   10-carboxy-3-deoxycarminomycin + H+ => 13-deoxycarminomycin + CO2  (CCO-CYTOSOL)

5. RXN-14826, EC 2.1.1.292
   13-deoxycarminomycin + S-adenosyl-L-methionine => 13-deoxydaunorubicin + S-adenosyl-L-homocysteine + H+  (CCO-CYTOSOL)
   Genes: G-17684

6. 13-deoxydaunorubicin,NADPH:oxygen oxidoreductase (13-hydroxylating), EC 1.14.13.181
   13-deoxydaunorubicin + NADPH + H+ + oxygen => 13-dihydrodaunorubicin + NADP+ + H2O  (CCO-CYTOSOL)
   Genes: G-17683

7. 13-dihydrodaunorubicin,NADPH:oxygen oxidoreductase (13-hydroxylating), EC 1.14.13.181
   13-dihydrodaunorubicin + NADPH + H+ + oxygen => daunorubicin + NADP+ + 2 H2O  (CCO-CYTOSOL)
   Genes: G-17683

8. 13-deoxycarminomycin,NADPH:oxygen oxidoreductase (13-hydroxylating), EC 1.14.13.181
   13-deoxycarminomycin + NADPH + H+ + oxygen => 13-dihydrocarminomycin + NADP+ + H2O  (CCO-CYTOSOL)
   Genes: G-17683

9. RXN-14833, EC 2.1.1.292
   13-dihydrocarminomycin + S-adenosyl-L-methionine => 13-dihydrodaunorubicin + S-adenosyl-L-homocysteine + H+  (CCO-CYTOSOL)
   Genes: G-17684

10. 13-dihydrocarminomycin,NADPH:oxygen oxidoreductase, EC 1.14.13.181
   13-dihydrocarminomycin + NADPH + H+ + oxygen => carminomycin + NADP+ + 2 H2O  (CCO-CYTOSOL)
   Genes: G-17683

11. S-adenosyl-L-methionine:carminomycin 4-O-methyltransferase, EC 2.1.1.292
   carminomycin + S-adenosyl-L-methionine => daunorubicin + S-adenosyl-L-homocysteine + H+  (CCO-CYTOSOL)
   Genes: G-17684

Genes: G-17683, G-17684, G-17694, G-17685, G-17687, G-17686

Subsystem: daunorubicin biosynthesis